A KEGG organism pathway
Organism: Actinomyces sp. 432 (Prokaryotes > Bacteria > Actinomycetota > Actinomyces)
Derived from the reference map by orthology, which does not show that the pathway is active here.
Only part of this genome's gene assignments is listed here.

Genes:
rpoB (CWT12_10575): DNA-directed RNA polymerase subunit beta [K03043; EC 2.7.7.6]

Name of this pathway: RNA polymerase - Actinomyces sp. 432
KEGG pathway actz03020
Class: Genetic Information Processing > Transcription
